4-aminobutanoate degradation V in an organism or community that the file does not name
Subsystem of UTI89 (PaulineGHG/aucomana), a genome-scale metabolic model of an organism or community that the file does not name. It holds 3 reactions and 6 genes.

1. hypothetical protein YdiF (R11-RXN)
   butanoyl-CoA + acetate <=> butanoate + acetyl-CoA  (cytosol)
   Genes: (UTI89_C2504) or (UTI89_C2503) or (UTI89_C4623) or (UTI89_C1886)

2. 4-aminobutyrate aminotransferase (GABATRANSAM-RXN)
   4-aminobutanoate + 2-oxoglutarate <=> succinate semialdehyde + L-glutamate  (cytosol)
   Genes: UTI89_C3017

3. putative glutamate dehydrogenase (GLUTAMATE-DEHYDROGENASE-RXN)
   L-glutamate + NAD+ + H2O <=> 2-oxoglutarate + ammonium + NADH + H+  (cytosol)
   Genes: UTI89_C0015

Genes: UTI89_C3017, UTI89_C0015, UTI89_C2504, UTI89_C2503, UTI89_C4623, UTI89_C1886